A KEGG organism pathway
Organism: Streptacidiphilus sp. PB12-B1b (Prokaryotes > Bacteria > Actinomycetota > Kitasatosporales)
Genes are placed on KEGG's reference pathway by orthology. The organism may not use every step.
Only part of this genome's gene assignments is listed here.

Reactions
D-Tagatose 6-phosphate <=> D-Tagatose 1,6-bisphosphate. D-Tagatose 6-phosphate + ATP <=> D-Tagatose 1,6-bisphosphate + ADP (R03236, EC 2.7.1.11). Catalysed by ATP-dependent phosphofructokinase / diphosphate-dependent phosphofructokinase: GXW83_11300.

Name of this pathway: Galactose metabolism - Streptacidiphilus sp. PB12-B1b
KEGG pathway stpz00052
Class: Metabolism > Carbohydrate metabolism
